Pathway: Naphthalene degradation - Klebsiella michiganensis HKOPL1
KEGG pathway koy00626
Organism: Klebsiella michiganensis HKOPL1 (Prokaryotes > Bacteria > Enterobacteria > Klebsiella)
The steps and any description are KEGG's general ones. This genome's genes are matched to them by orthology.
Class: Metabolism > Xenobiotics biodegradation and metabolism

## Reactions
  1-Hydroxymethylnaphthalene => 1-Naphthaldehyde. 1-Hydroxymethylnaphthalene + NAD+ <=> 1-Naphthaldehyde + NADH + H+ (R06917, EC 1.1.1.1). Catalysed by S-(hydroxymethyl)glutathione dehydrogenase / alcohol dehydrogenase: J415_18030; acetaldehyde dehydrogenase / alcohol dehydrogenase: J415_14620; alcohol dehydrogenase, propanol-preferring: J415_17530; alcohol dehydrogenase: J415_02575.
  (2-Naphthyl)methanol => 2-Naphthaldehyde. (2-Naphthyl)methanol + NAD+ <=> 2-Naphthaldehyde + NADH + H+ (R06927, EC 1.1.1.1). Catalysed by S-(hydroxymethyl)glutathione dehydrogenase / alcohol dehydrogenase: J415_18030; acetaldehyde dehydrogenase / alcohol dehydrogenase: J415_14620; alcohol dehydrogenase, propanol-preferring: J415_17530; alcohol dehydrogenase: J415_02575.
